Nicotinate and nicotinamide metabolism in Bifidobacterium pseudolongum
Subsystem of 1694.0 (lanl/friendlyNets), a genome-scale metabolic model of Bifidobacterium pseudolongum. It holds 11 reactions and 13 genes.
The model file names no subsystems; reactions are grouped by the subsystem or pathway that their identifiers have in BiGG, VMH, KEGG or MetaCyc, so a group may be only a fragment of its pathway.

1. Nicotinamide amidohydrolase, EC 3.5.1.19, 3.5.1.4
   Nicotinamide + H2O -> Niacin + NH3  (cytosol)
   Genes: WP_253610713.1

2. nicotinic acid mononucleotide pyrophosphorylase, EC 2.4.2.11, 6.3.4.21
   H2O + ATP + PRPP + Niacin -> ADP + Phosphate + PPi + H+ + Nicotinate ribonucleotide  (cytosol)
   Genes: WP_136511385.1

3. Nicotinate D-ribonucleotide phosphohydrolase, EC 3.1.3.5
   Nicotinate ribonucleotide + H2O -> Nicotinate D-ribonucleoside + Phosphate  (cytosol)
   Genes: WP_129853966.1 or WP_253610754.1

4. Nicotinamide-D-ribonucleotide amidohydrolase, EC 3.5.1.42
   Nicotinamide ribonucleotide + H2O <-> NH3 + Nicotinate ribonucleotide  (cytosol)
   Genes: WP_129972056.1

5. ATP:nicotinamide-nucleotide adenylyltransferase, EC 2.7.7.1, 2.7.7.18
   ATP + Nicotinate ribonucleotide <-> Deamido-NAD + PPi  (cytosol)
   Genes: WP_101397069.1

6. deamido-NAD+:ammonia ligase (AMP-forming), EC 6.3.1.5, 6.3.5.1
   ATP + NH3 + Deamido-NAD -> NAD + PPi + AMP + 2 H+  (cytosol)
   Genes: WP_253611419.1 or WP_217949695.1

7. Nicotinate D-ribonucleotide:diphosphate phosphoribosyltransferase, EC 2.4.2.11
   PPi + Nicotinate ribonucleotide <-> PRPP + Niacin  (cytosol)
   Genes: WP_136511385.1

8. NAD+ phosphohydrolase, EC 3.6.1.22, 3.6.1.9
   H2O + NAD -> AMP + 2 H+ + Nicotinamide ribonucleotide  (cytosol)
   Genes: WP_253611504.1

9. ATP:nicotinamide-nucleotide adenylyltransferase, EC 2.7.7.1, 2.7.7.18
   ATP + Nicotinamide ribonucleotide -> NAD + PPi  (cytosol)
   Genes: WP_101397069.1

10. NADPH:NAD+ oxidoreductase (B-specific), EC 1.6.1.1, 1.6.1.2, 1.6.1.3
   NAD + NADPH <-> NADH + NADP  (cytosol)
   Genes: WP_022857588.1 or WP_022857589.1 or WP_022857587.1

11. ATP:NAD+ 2'-phosphotransferase, EC 2.7.1.23
   ATP + NAD -> NADP + ADP + H+  (cytosol)
   Genes: WP_095507681.1